filtered-Reactions.tbl (DriesClose/Validation-PaRMMoSaHN): glucosinolate biosynthesis from trihomomethionine
Organism: an organism or community that the file does not name
7 reactions and 2 genes.

1. L-Cysteine hydrogen-sulfide-lyase (deaminating; pyruvate-forming) (rxn00566_c0), EC 4.4.1.1, 4.2.1.15
   H2O + L-Cysteine => Pyruvate + H+ + NH3 + H2S  (cytosol)
   Genes: BPNJPA_09045 or BPNJPA_14750

2. L-Cystine L-Cysteine-lyase (deaminating) (rxn01735_c0), EC 4.4.1.1, 4.2.1.15
   H2O + L-Cystine <=> Pyruvate + NH3 + Thiocysteine  (cytosol)
   Genes: BPNJPA_09045 or BPNJPA_14750

3. Cystathionine L-homocysteine-lyase (deaminating) (rxn00950_c0), EC 4.4.1.13, 4.4.1.6, 4.4.1.8
   H2O + Cystathionine => Pyruvate + NH3 + Homocysteine  (cytosol)
   Genes: BPNJPA_14750

4. Selenocystathionine L-homocysteine-lyase (deaminating) (rxn03379_c0), EC 4.4.1.13, 4.4.1.6, 4.4.1.8
   H2O + Selenocystathionine => Pyruvate + NH3 + Selenohomocysteine  (cytosol)
   Genes: BPNJPA_14750

5. S-Alkyl-L-cysteine alkylthiol-lyase (deaminating) (rxn06282_c0), EC 4.4.1.13, 4.4.1.6, 4.4.1.8
   H+ + H2O + S-Alkyl-L-cysteine => Pyruvate + NH3 + Alkyl thiol  (cytosol)
   Genes: BPNJPA_14750

6. RS-CH2-CH(NH3+)COO- thiol-lyase (deaminating) (rxn06404_c0), EC 4.4.1.13, 4.4.1.6, 4.4.1.8
   H+ + H2O + S-Aryl-L-cysteine => Pyruvate + NH3 + RSH  (cytosol)
   Genes: BPNJPA_14750

7. L-cystathionine L-homocysteine-lyase (deaminating; pyruvate-forming) (rxn15166_c0), EC 4.4.1.13, 4.4.1.6, 4.4.1.8
   H2O + (2R)-2-azaniumyl-4-{[(2R)-2-azaniumyl-2-carboxylatoethyl]sulfanyl}butanoate => Pyruvate + NH3 + Homocysteine  (cytosol)
   Genes: BPNJPA_14750